Organism: Bradyrhizobium japonicum USDA 110
Category: Metabolite Pathway / Metabolic
Propagated by homology from SMP0002057

Summary
This pathway demonstrates the biosynthesis of tetrahydromonapterin in E.coli. However, it is still unclear about biological role of tetrahydromonapterin. GTP cyclohydrolase 1 generates formic acid and 7,8-dihydroneopterin 3'-triphosphate with cofactor GTP and water. 7,8-dihydroneopterin 3'-triphosphate is converted to dihydromonapterin-triphosphate by d-erythro-7,8-dihydroneopterin triphosphate epimerase (folX). Later, dihydromonapterin-triphosphate is hydroxylated to dihydromethysticin, and eventually form tetrahydromonapterin via dihydromonapterin reductase (folM) with cofactor NADPH.

Pathway: Tetrahydromonapterin Biosynthesis (SMP0469578)